1437008.3 (emmamglass/Bacterial_Pathogens_GENRE_Database): Benzoate degradation
Organism: Streptococcus pyogenes STAB1102
3 reactions and 3 genes.
The model file names no subsystems; reactions are grouped by the subsystem or pathway that their identifiers have in BiGG, VMH, KEGG or MetaCyc, so a group may be only a fragment of its pathway.
The model names genes by KEGG entries, such as spyh:L897_08885. These are probably homologs, not this organism's own genes.

- Catechol + O2 → 2-Hydroxymuconic semialdehyde + H+ in the cytosol. Catechol:oxygen 2,3-oxidoreductase(decyclizing) (EC 1.13.11.2), encoded by spyh:L897_08885 or too:C7K38_03785.
- 3-Sulfocatechol + H2O + O2 → 2-Hydroxymuconate + 2 H+ + Sulfite in the cytosol. 2,3-dihydroxybenzenesulfonate 2,3-dioxygenase (EC 1.13.11.2), encoded by spyh:L897_08885 or too:C7K38_03785.
- 2-Hydroxymuconate ⇌ 4-Oxalocrotonate in the cytosol. 4-oxalocrotonate tautomerase (EC 5.3.2.-, 5.3.2.6), encoded by spy:SPy_1139.

Genes: spyh:L897_08885, too:C7K38_03785, spy:SPy_1139